Vitamin B2 metabolism in Staphylococcus aureus subsp aureus 091751
Subsystem of AGORA2 Staphylococcus aureus subsp aureus 091751, a genome-scale metabolic model of Staphylococcus aureus subsp aureus 091751, version 2.01. It holds 14 reactions and 13 genes.

1. 3,4-Dihydroxy-2-butanone-4-phosphate synthase, EC 4.1.99.12
   D-ribulose 5-phosphate(2-) => 3,4-dihydroxy-2-butanone 4-phosphate + Formate + H+  (cytosol)
   Genes: 1137129.3.1695_6.peg

2. riboflavin synthase, EC 2.5.1.9
   4-(1-D-Ribitylamino)-5-aminouracil + 3,4-dihydroxy-2-butanone 4-phosphate => 6,7-Dimethyl-8-(1-D-ribityl)lumazine + 2 H2O + phosphate  (cytosol)
   Genes: 1137129.3.1694_8.peg

3. riboflavin synthase, EC 2.5.1.9
   2 6,7-Dimethyl-8-(1-D-ribityl)lumazine => 4-(1-D-Ribitylamino)-5-aminouracil + Riboflavin  (cytosol)
   Genes: 1137129.3.2079_10.peg

4. Riboflavin Kinase, EC 2.7.1.26
   ATP + Riboflavin => ADP + FMN + H+  (cytosol)
   Genes: 1137129.3.2424_19_17.peg

5. FMN Adenylyltransferase, EC 2.7.7.2
   ATP + FMN + H+ => FAD + Diphosphate  (cytosol)
   Genes: 1137129.3.2424_19_17.peg

6. FMN reductase, EC 1.5.1.29
   FMN + H+ + NADH => Reduced FMN + NAD+  (cytosol)
   Genes: S091751_RS08550

7. diaminohydroxyphosphoribosylaminopryrimidine deaminase (25drapp), EC 3.5.4.26
   2,5-Diamino-6-(ribosylamino)-4-(3H)-pyrimidinone 5-phosphate + H2O + H+ => 5-Amino-6-(5-phosphoribosylamino)uracil + Ammonium  (cytosol)
   Genes: 1137129.3.2078_2_5.peg

8. 5-amino-6-(5-phosphoribosylamino)uracil reductase, EC 1.1.1.193
   5-Amino-6-(5-phosphoribosylamino)uracil + H+ + NADPH => 5-Amino-6-(5-phosphoribitylamino)uracil + NADP+  (cytosol)
   Genes: 1137129.3.2078_2_5.peg

9. pyrimidine phosphatase, EC 3.1.3.-
   5-Amino-6-(5-phosphoribitylamino)uracil + H2O => 4-(1-D-Ribitylamino)-5-aminouracil + phosphate  (cytosol)
   Genes: 1137129.3.1150.peg

10. Ferroxidase, EC 1.16.3.1
   4 Fe2+ + 4 H+ + O2 => 4 Fe3+ + 2 H2O  (cytosol)
   Genes: S091751_RS09285

11. GTP cyclohydrolase II, EC 3.5.4.25
   GTP + 3 H2O => 2,5-Diamino-6-hydroxy-4-(5-phosphoribosylamino)-pyrimidine + Formate + 2 H+ + Diphosphate  (cytosol)
   Genes: 1137129.3.1695_6.peg

12. diaminohydroxyphosphoribosylaminopyrimidine deaminase, EC 3.5.4.26
   2,5-Diamino-6-hydroxy-4-(5-phosphoribosylamino)-pyrimidine + H2O + H+ => 5-Amino-6-(5-phosphoribosylamino)uracil + Ammonium  (cytosol)
   Genes: S091751_RS14750 and S091751_RS14750

13. GTP diphosphokinase, EC 2.7.6.5
   ATP + GTP => AMP + Guanosine 3-diphosphate 5-triphosphate + H+  (cytosol)
   Genes: S091751_RS11390 or (S091751_RS04765 or S091751_RS13700)

14. 5-Nucleotidase (dTMP), EC 3.1.3.35, 3.1.3.5, 3.1.3.89
   H2O + NMN => phosphate + N-Ribosylnicotinamide  (cytosol)
   Genes: S091751_RS06465

Genes: 1137129.3.2078_2_5.peg, 1137129.3.1695_6.peg, S091751_RS14750, S091751_RS09285, 1137129.3.2424_19_17.peg, S091751_RS08550, S091751_RS11390, S091751_RS04765, S091751_RS13700, S091751_RS06465, 1137129.3.1150.peg, 1137129.3.1694_8.peg, 1137129.3.2079_10.peg